AGORA2 Ruminiclostridium nov ERR1022441: Purine synthesis
Organism: Ruminiclostridium nov ERR1022441
11 reactions and 10 genes.

- N6-(1,2-Dicarboxyethyl)-AMP ⇌ AMP + Fumarate in the cytosol. adenylsuccinate lyase (EC 4.3.2.2), encoded by ERR1022441.contigs.RAST.CDS.2120.
- (S)-2-[5-Amino-1-(5-phospho-D-ribosyl)imidazole-4-carboxamido]succinate ⇌ 5-Amino-1-(5-Phospho-D-ribosyl)imidazole-4-carboxamide + Fumarate in the cytosol. adenylosuccinate lyase (EC 4.3.2.2), encoded by ERR1022441.contigs.RAST.CDS.2120.
- 10-Formyltetrahydrofolate + 5-Amino-1-(5-Phospho-D-ribosyl)imidazole-4-carboxamide ⇌ 5-Formamido-1-(5-phospho-D-ribosyl)imidazole-4-carboxamide + 5,6,7,8-Tetrahydrofolate in the cytosol. Phosphoribosylaminoimidazolecarboxamide Formyltransferase (EC 2.1.2.3), encoded by ERR1022441.contigs.RAST.CDS.495 and ERR1022441.contigs.RAST.CDS.495.
- H2O + IMP ⇌ 5-Formamido-1-(5-phospho-D-ribosyl)imidazole-4-carboxamide in the cytosol. IMP Cyclohydrolase (EC 2.1.2.3, 3.5.4.10), encoded by ERR1022441.contigs.RAST.CDS.495 and ERR1022441.contigs.RAST.CDS.495.
- L-glutamine + H2O + 5-Phospho-alpha-D-ribose 1-diphosphate → L-glutamate + Diphosphate + 5-Phospho-beta-D-ribosylamine in the cytosol. Glutamine Phosphoribosyldiphosphate Amidotransferase (EC 2.4.2.14), encoded by ERR1022441.contigs.RAST.CDS.491 or ERR1022441.contigs.RAST.CDS.1625.
- ATP + Glycine + 5-Phospho-beta-D-ribosylamine → ADP + N1-(5-Phospho-D-ribosyl)glycinamide + H+ + phosphate in the cytosol. phosphoribosylglycinamide synthetase (EC 6.3.4.13), encoded by ERR1022441.contigs.RAST.CDS.498.
- 10-Formyltetrahydrofolate + N1-(5-Phospho-D-ribosyl)glycinamide → N2-Formyl-N1-(5-phospho-D-ribosyl)glycinamide + H+ + 5,6,7,8-Tetrahydrofolate in the cytosol. phosphoribosylglycinamide formyltransferase, irreversible (EC 2.1.2.2), encoded by ERR1022441.contigs.RAST.CDS.493.
- ATP + N2-Formyl-N1-(5-phospho-D-ribosyl)glycinamide + L-glutamine + H2O → ADP + 2-(Formamido)-N1-(5-phospho-D-ribosyl)acetamidine + L-glutamate + H+ + phosphate in the cytosol. Phosphoribosylformylglycinamidine Synthase (EC 6.3.5.3), encoded by ERR1022441.contigs.RAST.CDS.2166 and unknown gene and ERR1022441.contigs.RAST.CDS.2166.
- ATP + 2-(Formamido)-N1-(5-phospho-D-ribosyl)acetamidine → ADP + 5-amino-1-(5-phospho-D-ribosyl)imidazole + 2 H+ + phosphate in the cytosol. phosphoribosylaminoimidazole synthase (EC 6.3.3.1), encoded by ERR1022441.contigs.RAST.CDS.492.
- 5-amino-1-(5-phospho-D-ribosyl)imidazole + ATP + Bicarbonate → 5-amino-1-(5-phospho-D-ribosyl)imidazole-4-carboxylate + ADP + H+ + phosphate in the cytosol. Phosphoribosylaminoimidazole carboxylase (EC 4.1.1.21), encoded by unknown gene and ERR1022441.contigs.RAST.CDS.489.
- 5-amino-1-(5-phospho-D-ribosyl)imidazole-4-carboxylate + L-aspartate + ATP → (S)-2-[5-Amino-1-(5-phospho-D-ribosyl)imidazole-4-carboxamido]succinate + ADP + H+ + phosphate in the cytosol. phosphoribosylaminoimidazolesuccinocarboxamide synthase (EC 6.3.2.6), encoded by ERR1022441.contigs.RAST.CDS.490.

Genes: ERR1022441.contigs.RAST.CDS.2120, ERR1022441.contigs.RAST.CDS.495, ERR1022441.contigs.RAST.CDS.489, ERR1022441.contigs.RAST.CDS.493, ERR1022441.contigs.RAST.CDS.491, ERR1022441.contigs.RAST.CDS.1625, ERR1022441.contigs.RAST.CDS.498, ERR1022441.contigs.RAST.CDS.492, ERR1022441.contigs.RAST.CDS.490, ERR1022441.contigs.RAST.CDS.2166